A KEGG organism pathway
Organism: Streptococcus agalactiae CJB111 (Prokaryotes > Bacteria > Bacilli > Streptococcus) (part 2 of 4)
The steps and any description are KEGG's general ones. This genome's genes are matched to them by orthology.

## Reaction sequence 19
4. 4-Amino-5-hydroxymethyl-2-methylpyrimidine diphosphate + 4-Methyl-5-(2-phosphooxyethyl)thiazole <=> Thiamin monophosphate. 4-Amino-5-hydroxymethyl-2-methylpyrimidine diphosphate + 4-Methyl-5-(2-phosphooxyethyl)thiazole <=> Diphosphate + Thiamin monophosphate (R03223, EC 2.5.1.3). Catalysed by thiamine-phosphate pyrophosphorylase: ID870_05075.

## Reaction sequence 20
1. 3-Phospho-D-glycerate <=> 3-Phosphonooxypyruvate. 3-Phospho-D-glycerate + NAD+ <=> 3-Phosphonooxypyruvate + NADH + H+ (R01513, EC 1.1.1.95). Catalysed by D-3-phosphoglycerate dehydrogenase / 2-oxoglutarate reductase: ID870_01865.
2. 3-Phosphonooxypyruvate <=> O-Phospho-L-serine. O-Phospho-L-serine + 2-Oxoglutarate <=> 3-Phosphonooxypyruvate + L-Glutamate (R04173, EC 2.6.1.52). Catalysed by phosphoserine aminotransferase: serC (ID870_01855).
3. O-Phospho-L-serine <=> L-Serine. O-Phospho-L-serine + H2O <=> L-Serine + Orthophosphate (R00582, EC 3.1.3.3). Catalysed by phosphoserine phosphatase: serB (ID870_06460).

## Reaction sequence 21
1. Dimethylallyl diphosphate + Isopentenyl diphosphate <=> Geranyl diphosphate. Dimethylallyl diphosphate + Isopentenyl diphosphate <=> Diphosphate + Geranyl diphosphate (R01658, EC 2.5.1.1). Catalysed by geranylgeranyl diphosphate synthase, type II: ID870_06780.
2. Geranyl diphosphate + Isopentenyl diphosphate <=> trans,trans-Farnesyl diphosphate. Geranyl diphosphate + Isopentenyl diphosphate <=> Diphosphate + trans,trans-Farnesyl diphosphate (R02003, EC 2.5.1.10). Catalysed by geranylgeranyl diphosphate synthase, type II: ID870_06780.
3. trans,trans-Farnesyl diphosphate + Isopentenyl diphosphate <=> Geranylgeranyl diphosphate. trans,trans-Farnesyl diphosphate + Isopentenyl diphosphate <=> Diphosphate + Geranylgeranyl diphosphate (R02061, EC 2.5.1.29). Catalysed by geranylgeranyl diphosphate synthase, type II: ID870_06780.

## Reaction sequence 22
1. L-Glutamate <=> L-Glutamyl 5-phosphate. ATP + L-Glutamate <=> ADP + L-Glutamyl 5-phosphate (R00239, EC 2.7.2.11). Catalysed by glutamate 5-kinase: proB (ID870_07930).
2. L-Glutamyl 5-phosphate <=> L-Glutamate 5-semialdehyde. L-Glutamate 5-semialdehyde + Orthophosphate + NADP+ <=> L-Glutamyl 5-phosphate + NADPH + H+ (R03313, EC 1.2.1.41). Catalysed by glutamate-5-semialdehyde dehydrogenase: ID870_07925.
3. L-Glutamate 5-semialdehyde <=> (S)-1-Pyrroline-5-carboxylate. L-Glutamate 5-semialdehyde <=> (S)-1-Pyrroline-5-carboxylate + H2O (R03314). Non-enzymatic.
4. (S)-1-Pyrroline-5-carboxylate <=> L-Proline. L-Proline + NADP+ <=> (S)-1-Pyrroline-5-carboxylate + NADPH + H+ (R01251, EC 1.5.1.2). Catalysed by pyrroline-5-carboxylate reductase: ID870_08545.

## Reaction sequence 23
1. Carbamoyl phosphate + L-Ornithine <=> L-Citrulline. Carbamoyl phosphate + L-Ornithine <=> Orthophosphate + L-Citrulline (R01398, EC 2.1.3.3). Catalysed by ornithine carbamoyltransferase: argF (ID870_09770), argF (ID870_10075).
2. L-Citrulline + L-Aspartate <=> N-(L-Arginino)succinate. ATP + L-Citrulline + L-Aspartate <=> AMP + Diphosphate + N-(L-Arginino)succinate (R01954, EC 6.3.4.5). Catalysed by argininosuccinate synthase: ID870_08820.
3. N-(L-Arginino)succinate <=> L-Arginine + Fumarate. N-(L-Arginino)succinate <=> Fumarate + L-Arginine (R01086, EC 4.3.2.1). Catalysed by argininosuccinate lyase: argH (ID870_08815).

## Reaction sequence 24
1. UDP-N-acetyl-alpha-D-glucosamine <=> N-Acetyl-D-mannosamine. UDP-N-acetyl-alpha-D-glucosamine + H2O <=> N-Acetyl-D-mannosamine + UDP (R00414, EC 3.2.1.183). Catalysed by UDP-N-acetylglucosamine 2-epimerase (hydrolysing): neuC (ID870_03560).
2. N-Acetyl-D-mannosamine <=> N-Acetylneuraminate. N-Acetylneuraminate + Orthophosphate <=> N-Acetyl-D-mannosamine + Phosphoenolpyruvate + H2O (R01804, EC 2.5.1.56). Catalysed by N-acetylneuraminate synthase: neuB (ID870_03555).
3. N-Acetylneuraminate <=> CMP-N-acetylneuraminate. CTP + N-Acetylneuraminate <=> Diphosphate + CMP-N-acetylneuraminate (R01117, EC 2.7.7.43). Catalysed by N-acylneuraminate cytidylyltransferase: neuA (ID870_03570).

## Reaction sequence 25
1. L-Serine <=> O-Acetyl-L-serine. L-Serine + Acetyl-CoA <=> O-Acetyl-L-serine + CoA (R00586, EC 2.3.1.30). Catalysed by serine O-acetyltransferase: cysE (ID870_08400).
2. O-Acetyl-L-serine + Hydrogen sulfide <=> L-Cysteine. O-Acetyl-L-serine + Hydrogen sulfide <=> L-Cysteine + Acetate (R00897, EC 2.5.1.47). Catalysed by cysteine synthase: cysK (ID870_07680).

## Reaction sequence 26
1. Acetyl-CoA <=> Acetyl phosphate. Acetyl-CoA + Orthophosphate <=> CoA + Acetyl phosphate (R00230, EC 2.3.1.8). Catalysed by phosphate acetyltransferase: pta (ID870_03925).
2. Acetyl phosphate <=> Acetate. ATP + Acetate <=> ADP + Acetyl phosphate (R00315, EC 2.7.2.1). Catalysed by acetate kinase: ID870_08565.

## Reaction sequence 27
1. Starch <=> D-Glucose 1-phosphate. Starch + Orthophosphate <=> Amylose + D-Glucose 1-phosphate (R02111, EC 2.4.1.1). Catalysed by glycogen phosphorylase: glgP (ID870_02450); 4-alpha-glucanotransferase: malQ (ID870_02445); pullulanase: pulA (ID870_05025).
2. D-Glucose 1-phosphate <=> D-Glucose 6-phosphate (R08639, EC 5.4.2.2). Catalysed by phosphoglucomutase: ID870_04040, ID870_06805.

## Reaction sequence 28 (genes listed for only part of it)
1. GTP <=> Formamidopyrimidine nucleoside triphosphate. GTP + H2O <=> Formamidopyrimidine nucleoside triphosphate (R00428, EC 3.5.4.16). Catalysed by GTP cyclohydrolase IA: folE (ID870_03805).
2. Formamidopyrimidine nucleoside triphosphate <=> 2,5-Diaminopyrimidine nucleoside triphosphate. Formamidopyrimidine nucleoside triphosphate + H2O <=> 2,5-Diaminopyrimidine nucleoside triphosphate + Formate (R05046, EC 3.5.4.16). Catalysed by GTP cyclohydrolase IA: folE.
3. 2,5-Diaminopyrimidine nucleoside triphosphate <=> 2,5-Diamino-6-(5'-triphosphoryl-3',4'-trihydroxy-2'-oxopentyl)-amino-4-oxopyrimidine (R05048, EC 3.5.4.16). Catalysed by GTP cyclohydrolase IA: folE.
4. 2,5-Diamino-6-(5'-triphosphoryl-3',4'-trihydroxy-2'-oxopentyl)-amino-4-oxopyrimidine <=> 7,8-Dihydroneopterin 3'-triphosphate. 7,8-Dihydroneopterin 3'-triphosphate + H2O <=> 2,5-Diamino-6-(5'-triphosphoryl-3',4'-trihydroxy-2'-oxopentyl)-amino-4-oxopyrimidine (R04639, EC 3.5.4.16). Catalysed by GTP cyclohydrolase IA: folE.
5. 7,8-Dihydroneopterin 3'-triphosphate <=> Dihydroneopterin phosphate. Reaction R04638. No gene is listed for this step.
6. Dihydroneopterin phosphate <=> 7,8-Dihydroneopterin. Reaction R04621. No gene is listed for this step.
7. 7,8-Dihydroneopterin <=> 6-(Hydroxymethyl)-7,8-dihydropterin. 7,8-Dihydroneopterin <=> Glycolaldehyde + 6-(Hydroxymethyl)-7,8-dihydropterin (R03504, EC 4.1.2.25). Catalysed by 7,8-dihydroneopterin aldolase/epimerase/oxygenase: folB (ID870_03815).
8. 6-(Hydroxymethyl)-7,8-dihydropterin <=> 6-Hydroxymethyl-7,8-dihydropterin diphosphate. ATP + 6-(Hydroxymethyl)-7,8-dihydropterin <=> AMP + 6-Hydroxymethyl-7,8-dihydropterin diphosphate (R03503, EC 2.7.6.3). Catalysed by 2-amino-4-hydroxy-6-hydroxymethyldihydropteridine diphosphokinase: folK (ID870_03820).
9. From the product of step 7: 6-(Hydroxymethyl)-7,8-dihydropterin <=> Dihydropteroate. 6-(Hydroxymethyl)-7,8-dihydropterin + 4-Aminobenzoate <=> Dihydropteroate + H2O (R03066, EC 2.5.1.15). Catalysed by dihydropteroate synthase: folP (ID870_03810).
10. From the product of step 8: 6-Hydroxymethyl-7,8-dihydropterin diphosphate <=> Dihydropteroate. 6-Hydroxymethyl-7,8-dihydropterin diphosphate + 4-Aminobenzoate <=> Diphosphate + Dihydropteroate (R03067, EC 2.5.1.15). Catalysed by dihydropteroate synthase: folP.
11. Dihydropteroate <=> Dihydrofolate. ATP + Dihydropteroate + L-Glutamate <=> ADP + Orthophosphate + Dihydrofolate (R02237, EC 6.3.2.12, 6.3.2.17). Catalysed by dihydrofolate synthase / folylpolyglutamate synthase: ID870_03800.
12. Dihydrofolate <=> Tetrahydrofolate. Tetrahydrofolate + NAD+ <=> Dihydrofolate + NADH + H+ (R00936, EC 1.5.1.3). Catalysed by dihydrofolate reductase: ID870_03075. Alternatively: Tetrahydrofolate + NADP+ <=> Dihydrofolate + NADPH + H+ (R00939, EC 1.5.1.3). Catalysed by dihydrofolate reductase: ID870_03075.

## Reaction sequence 29 (genes listed for only part of it)
1. CO2 + D-Ribulose 1,5-bisphosphate <=> 3-Phospho-D-glycerate. Reaction R00024. No gene is listed for this step.
2. 3-Phospho-D-glycerate <=> 3-Phospho-D-glyceroyl phosphate. Reaction R01512 (ID870_00840), as in step 7 of reaction sequence 3.
3. 3-Phospho-D-glyceroyl phosphate <=> D-Glyceraldehyde 3-phosphate. Reaction R01061 (gap), as in step 6 of reaction sequence 3.
4. D-Glyceraldehyde 3-phosphate <=> Glycerone phosphate. Reaction R01015 (ID870_05465), as in step 5 of reaction sequence 3.
5. D-Glyceraldehyde 3-phosphate + Glycerone phosphate <=> D-Fructose 1,6-bisphosphate. Reaction R01068 (ID870_08810), as in step 4 of reaction sequence 3.
6. D-Fructose 1,6-bisphosphate <=> D-Fructose 6-phosphate. D-Fructose 1,6-bisphosphate + H2O <=> D-Fructose 6-phosphate + Orthophosphate (R00762, EC 3.1.3.11). Catalysed by fructose-1,6-bisphosphatase III: ID870_06690.
7. D-Fructose 6-phosphate + D-Glyceraldehyde 3-phosphate <=> D-Erythrose 4-phosphate + D-Xylulose 5-phosphate. Reaction R01067 (tkt, ID870_08425, ID870_08430), as in step 1 of reaction sequence 11.
8. D-Erythrose 4-phosphate + Glycerone phosphate <=> Sedoheptulose 1,7-bisphosphate. Sedoheptulose 1,7-bisphosphate <=> Glycerone phosphate + D-Erythrose 4-phosphate (R01829, EC 4.1.2.13). Catalysed by fructose-bisphosphate aldolase, class II: ID870_08810.
9. From the product of step 7: D-Erythrose 4-phosphate + D-Fructose 6-phosphate <=> Sedoheptulose 7-phosphate + D-Glyceraldehyde 3-phosphate. Reaction R08575 (fsa), as in step 2 of reaction sequence 11.
10. From the product of step 8: Sedoheptulose 1,7-bisphosphate <=> Sedoheptulose 7-phosphate. Reaction R01845. No gene is listed for this step.
11. Sedoheptulose 7-phosphate + D-Glyceraldehyde 3-phosphate <=> D-Ribose 5-phosphate + D-Xylulose 5-phosphate. Reaction R01641 (tkt, ID870_08425, ID870_08430), as in step 3 of reaction sequence 11.
12. D-Ribose 5-phosphate <=> D-Ribulose 5-phosphate. Reaction R01056 (rpiA), as in step 5 of reaction sequence 11.
13. From the product of step 11: D-Xylulose 5-phosphate <=> D-Ribulose 5-phosphate. Reaction R01529 (ID870_00790), as in step 4 of reaction sequence 11.
14. D-Ribulose 5-phosphate <=> D-Ribulose 1,5-bisphosphate. Reaction R01523. No gene is listed for this step.

## Reaction sequence 30 (genes listed for only part of it)
1. L-Aspartate <=> 4-Phospho-L-aspartate. Reaction R00480 (ID870_07630), as in step 1 of reaction sequence 7.
2. 4-Phospho-L-aspartate <=> L-Aspartate 4-semialdehyde. Reaction R02291 (ID870_04110), as in step 2 of reaction sequence 7.
3. L-Aspartate 4-semialdehyde <=> L-Homoserine. Reaction R01773 (ID870_03785), as in step 3 of reaction sequence 7. Alternatively: Reaction R01775 (ID870_03785), as in step 3 of reaction sequence 7.
4. L-Homoserine <=> O-Succinyl-L-homoserine. Reaction R01777. No gene is listed for this step.
5. O-Succinyl-L-homoserine <=> L-Cystathionine. Reaction R03260. No gene is listed for this step.
6. From the product of step 3: L-Homoserine <=> O-Phospho-L-homoserine. Reaction R01771 (ID870_03790), as in step 4 of reaction sequence 7.
7. O-Phospho-L-homoserine <=> L-Cystathionine. Reaction R13363. No gene is listed for this step.
8. L-Cystathionine <=> L-Homocysteine. L-Cystathionine + H2O <=> L-Homocysteine + Ammonia + Pyruvate (R01286, EC 4.4.1.13). Catalysed by cysteine-S-conjugate beta-lyase: ID870_01780.
9. L-Homocysteine <=> L-Methionine. 5-Methyltetrahydrofolate + L-Homocysteine <=> Tetrahydrofolate + L-Methionine (R00946, EC 2.1.1.13). Catalysed by methionine synthase / methylenetetrahydrofolate reductase (NADH): ID870_10450. Alternatively: 5-Methyltetrahydropteroyltri-L-glutamate + L-Homocysteine <=> Tetrahydropteroyltri-L-glutamate + L-Methionine (R04405, EC 2.1.1.14). Catalysed by 5-methyltetrahydropteroyltriglutamate--homocysteine methyltransferase: metE (ID870_10445).

## Reaction sequence 31 (genes listed for only part of it)
1. Phosphoenolpyruvate + D-Erythrose 4-phosphate <=> 2-Dehydro-3-deoxy-D-arabino-heptonate 7-phosphate. Phosphoenolpyruvate + D-Erythrose 4-phosphate + H2O <=> 2-Dehydro-3-deoxy-D-arabino-heptonate 7-phosphate + Orthophosphate (R01826, EC 2.5.1.54). Catalysed by 3-deoxy-7-phosphoheptulonate synthase: ID870_01310.
2. 2-Dehydro-3-deoxy-D-arabino-heptonate 7-phosphate <=> 3-Dehydroquinate. 2-Dehydro-3-deoxy-D-arabino-heptonate 7-phosphate <=> 3-Dehydroquinate + Orthophosphate (R03083, EC 4.2.3.4). Catalysed by 3-dehydroquinate synthase: ID870_02745.
3. 3-Dehydroquinate <=> 3-Dehydroshikimate. 3-Dehydroquinate <=> 3-Dehydroshikimate + H2O (R03084, EC 4.2.1.10). Catalysed by 3-dehydroquinate dehydratase I: ID870_02740.
4. 3-Dehydroshikimate <=> Shikimate. Reaction R02413. No gene is listed for this step.
5. Shikimate <=> Shikimate 3-phosphate. ATP + Shikimate <=> ADP + Shikimate 3-phosphate (R02412, EC 2.7.1.71). Catalysed by shikimate kinase: ID870_06430.
6. Shikimate 3-phosphate <=> 5-O-(1-Carboxyvinyl)-3-phosphoshikimate. Phosphoenolpyruvate + Shikimate 3-phosphate <=> Orthophosphate + 5-O-(1-Carboxyvinyl)-3-phosphoshikimate (R03460, EC 2.5.1.19). Catalysed by 3-phosphoshikimate 1-carboxyvinyltransferase: aroA (ID870_06435).
7. 5-O-(1-Carboxyvinyl)-3-phosphoshikimate <=> Chorismate. 5-O-(1-Carboxyvinyl)-3-phosphoshikimate <=> Chorismate + Orthophosphate (R01714, EC 4.2.3.5). Catalysed by chorismate synthase: aroC (ID870_02750).

## Reaction sequence 32
1. L-Glutamine <=> Carbamoyl phosphate. 2 ATP + L-Glutamine + HCO3- + H2O <=> 2 ADP + Orthophosphate + L-Glutamate + Carbamoyl phosphate (R00575, EC 6.3.5.5). Catalysed by carbamoyl-phosphate synthase large subunit: ID870_02825, carB (ID870_04155); carbamoyl-phosphate synthase small subunit: ID870_02820, carA (ID870_04150).
2. Carbamoyl phosphate <=> N-Carbamoyl-L-aspartate. Carbamoyl phosphate + L-Aspartate <=> Orthophosphate + N-Carbamoyl-L-aspartate (R01397, EC 2.1.3.2). Catalysed by aspartate carbamoyltransferase catalytic subunit: ID870_04145.
3. N-Carbamoyl-L-aspartate <=> (S)-Dihydroorotate. (S)-Dihydroorotate + H2O <=> N-Carbamoyl-L-aspartate (R01993, EC 3.5.2.3). Catalysed by dihydroorotase: ID870_04140.
4. (S)-Dihydroorotate <=> Orotate. (S)-Dihydroorotate + Fumarate <=> Orotate + Succinate (R01867, EC 1.3.98.1). Catalysed by dihydroorotate dehydrogenase (fumarate): ID870_06735.
5. Orotate + 5-Phospho-alpha-D-ribose 1-diphosphate <=> Orotidine 5'-phosphate. Orotidine 5'-phosphate + Diphosphate <=> Orotate + 5-Phospho-alpha-D-ribose 1-diphosphate (R01870, EC 2.4.2.10). Catalysed by orotate phosphoribosyltransferase: ID870_04135.
6. Orotidine 5'-phosphate <=> UMP. Orotidine 5'-phosphate <=> UMP + CO2 (R00965, EC 4.1.1.23). Catalysed by orotidine-5'-phosphate decarboxylase: pyrF (ID870_04130).

## Reaction sequence 33 (genes listed for only part of it)
1. Acetyl-CoA <=> Acetoacetyl-CoA. 2 Acetyl-CoA <=> CoA + Acetoacetyl-CoA (R00238, EC 2.3.1.9). Catalysed by acetyl-CoA C-acetyltransferase: ID870_06935.
2. Acetoacetyl-CoA + Acetyl-CoA <=> (S)-3-Hydroxy-3-methylglutaryl-CoA. (S)-3-Hydroxy-3-methylglutaryl-CoA + CoA <=> Acetyl-CoA + H2O + Acetoacetyl-CoA (R01978, EC 2.3.3.10). Catalysed by hydroxymethylglutaryl-CoA synthase: ID870_03065.
3. (S)-3-Hydroxy-3-methylglutaryl-CoA <=> (R)-Mevalonate. Reaction R02082. No gene is listed for this step.
4. (R)-Mevalonate <=> (R)-5-Phosphomevalonate. ATP + (R)-Mevalonate <=> ADP + (R)-5-Phosphomevalonate (R02245, EC 2.7.1.36). Catalysed by mevalonate kinase: mvk (ID870_03015).
5. (R)-5-Phosphomevalonate <=> (R)-5-Diphosphomevalonate. ATP + (R)-5-Phosphomevalonate <=> ADP + (R)-5-Diphosphomevalonate (R03245, EC 2.7.4.2). Catalysed by phosphomevalonate kinase: ID870_03025.
6. (R)-5-Diphosphomevalonate <=> Isopentenyl diphosphate. ATP + (R)-5-Diphosphomevalonate <=> ADP + Orthophosphate + Isopentenyl diphosphate + CO2 (R01121, EC 4.1.1.33). Catalysed by diphosphomevalonate decarboxylase: mvaD (ID870_03020).
7. Isopentenyl diphosphate <=> Dimethylallyl diphosphate (R01123, EC 5.3.3.2). Catalysed by isopentenyl-diphosphate Delta-isomerase: ID870_03030.

## Reaction sequence 34 (genes listed for only part of it)
1. Malonyl-[acyl-carrier protein] <=> Malonyl-[acp] methyl ester. Reaction R09543. No gene is listed for this step.
2. Malonyl-[acp] methyl ester <=> 3-Ketoglutaryl-[acp] methyl ester. Malonyl-[acp] methyl ester + Malonyl-[acyl-carrier protein] <=> 3-Ketoglutaryl-[acp] methyl ester + CO2 + Acyl-carrier protein (R10115, EC 2.3.1.179). Catalysed by 3-oxoacyl-[acyl-carrier-protein] synthase II: fabF.
3. 3-Ketoglutaryl-[acp] methyl ester <=> 3-Hydroxyglutaryl-[acp] methyl ester. 3-Ketoglutaryl-[acp] methyl ester + NADPH + H+ <=> 3-Hydroxyglutaryl-[acp] methyl ester + NADP+ (R10116, EC 1.1.1.100). Catalysed by 3-oxoacyl-[acyl-carrier protein] reductase: ID870_01955, fabG.
4. 3-Hydroxyglutaryl-[acp] methyl ester <=> Enoylglutaryl-[acp] methyl ester. 3-Hydroxyglutaryl-[acp] methyl ester <=> Enoylglutaryl-[acp] methyl ester + H2O (R10117, EC 4.2.1.59). Catalysed by 3-hydroxyacyl-[acyl-carrier-protein] dehydratase: fabZ.
5. Enoylglutaryl-[acp] methyl ester <=> Glutaryl-[acp] methyl ester. Reaction R10118. No gene is listed for this step.
6. Glutaryl-[acp] methyl ester <=> 3-Ketopimeloyl-[acp] methyl ester. Glutaryl-[acp] methyl ester + Malonyl-[acyl-carrier protein] <=> 3-Ketopimeloyl-[acp] methyl ester + CO2 + Acyl-carrier protein (R10119, EC 2.3.1.179). Catalysed by 3-oxoacyl-[acyl-carrier-protein] synthase II: fabF.
7. 3-Ketopimeloyl-[acp] methyl ester <=> 3-Hydroxypimeloyl-[acp] methyl ester. 3-Ketopimeloyl-[acp] methyl ester + NADPH + H+ <=> 3-Hydroxypimeloyl-[acp] methyl ester + NADP+ (R10120, EC 1.1.1.100). Catalysed by 3-oxoacyl-[acyl-carrier protein] reductase: ID870_01955, fabG.
8. 3-Hydroxypimeloyl-[acp] methyl ester <=> Enoylpimeloyl-[acp] methyl ester. 3-Hydroxypimeloyl-[acp] methyl ester <=> Enoylpimeloyl-[acp] methyl ester + H2O (R10121, EC 4.2.1.59). Catalysed by 3-hydroxyacyl-[acyl-carrier-protein] dehydratase: fabZ.
9. Enoylpimeloyl-[acp] methyl ester <=> Pimeloyl-[acyl-carrier protein] methyl ester. Reaction R10122. No gene is listed for this step.
10. Pimeloyl-[acyl-carrier protein] methyl ester <=> Pimeloyl-[acyl-carrier protein]. Reaction R09725. No gene is listed for this step.

## Reaction sequence 35 (genes listed for only part of it)
1. D-Glucuronate <=> D-Fructuronate (R01482, EC 5.3.1.12). Catalysed by glucuronate isomerase: uxaC (ID870_05765).
2. D-Fructuronate <=> D-Mannonate. Reaction R02454. No gene is listed for this step.
3. D-Mannonate <=> 2-Dehydro-3-deoxy-D-gluconate. D-Mannonate <=> 2-Dehydro-3-deoxy-D-gluconate + H2O (R05606, EC 4.2.1.8). Catalysed by mannonate dehydratase: uxuA (ID870_05760).
4. 2-Dehydro-3-deoxy-D-gluconate <=> 2-Dehydro-3-deoxy-6-phospho-D-gluconate. ATP + 2-Dehydro-3-deoxy-D-gluconate <=> ADP + 2-Dehydro-3-deoxy-6-phospho-D-gluconate (R01541, EC 2.7.1.45). Catalysed by 2-dehydro-3-deoxygluconokinase: ID870_00405, ID870_05785.
5. 2-Dehydro-3-deoxy-6-phospho-D-gluconate <=> Pyruvate + D-Glyceraldehyde 3-phosphate. 2-Dehydro-3-deoxy-6-phospho-D-gluconate <=> D-Glyceraldehyde 3-phosphate + Pyruvate (R05605, EC 4.1.2.14). Catalysed by 2-dehydro-3-deoxyphosphogluconate aldolase / (4S)-4-hydroxy-2-oxoglutarate aldolase: ID870_00400, ID870_05770.

## Reaction sequence 36 (genes listed for only part of it)
1. AMP <=> IMP. Reaction R00181. No gene is listed for this step.
2. IMP <=> Inosine. IMP + H2O <=> Inosine + Orthophosphate (R01126, EC 3.1.3.5). Catalysed by 5'-nucleotidase: ID870_02980.
3. From the substrate of step 1: AMP <=> Adenosine. AMP + H2O <=> Adenosine + Orthophosphate (R00183, EC 3.1.3.5). Catalysed by 5'-nucleotidase: ID870_02980.
4. Adenosine <=> Inosine. Adenosine + H2O <=> Inosine + Ammonia (R01560, EC 3.5.4.4). Catalysed by adenosine deaminase: ID870_06585.
5. Inosine <=> Hypoxanthine. Inosine + Orthophosphate <=> Hypoxanthine + alpha-D-Ribose 1-phosphate (R01863, EC 2.4.2.1). Catalysed by purine-nucleoside phosphorylase: ID870_03460; purine-nucleoside phosphorylase: deoD (ID870_03470).
6. Hypoxanthine <=> Xanthine. Reaction R01768 or R01769. No gene is listed for this step.
7. Xanthine <=> Urate. Reaction R02103 or R02107. No gene is listed for this step.

## Reaction sequence 37 (genes listed for only part of it)
1. L-Methionine <=> S-Adenosyl-L-methionine. Orthophosphate + Diphosphate + S-Adenosyl-L-methionine <=> ATP + L-Methionine + H2O (R00177, EC 2.5.1.6). Catalysed by S-adenosylmethionine synthetase: ID870_05130, ID870_06235.
2. S-Adenosyl-L-methionine <=> S-Adenosyl-L-homocysteine. Reaction R10404. No gene is listed for this step.
3. S-Adenosyl-L-homocysteine <=> S-Ribosyl-L-homocysteine. S-Adenosyl-L-homocysteine + H2O <=> S-Ribosyl-L-homocysteine + Adenine (R00194, EC 3.2.2.9). Catalysed by adenosylhomocysteine nucleosidase: ID870_02000.
4. S-Ribosyl-L-homocysteine <=> L-Homocysteine. S-Ribosyl-L-homocysteine <=> (S)-4,5-Dihydroxypentane-2,3-dione + L-Homocysteine (R01291, EC 4.4.1.21). Catalysed by S-ribosylhomocysteine lyase: ID870_07820.
5. L-Homocysteine <=> L-Cystathionine. Reaction R10305. No gene is listed for this step.
6. L-Cystathionine <=> L-Cysteine. Reaction R01001. No gene is listed for this step.

## Reaction sequence 38
1. L-Glutamate <=> gamma-L-Glutamyl-L-cysteine. ATP + L-Glutamate + L-Cysteine <=> ADP + Orthophosphate + gamma-L-Glutamyl-L-cysteine (R00894, EC 6.3.2.2). Catalysed by glutamate---cysteine ligase: gshAB (ID870_00565).
2. gamma-L-Glutamyl-L-cysteine <=> Glutathione. ATP + gamma-L-Glutamyl-L-cysteine + Glycine <=> ADP + Orthophosphate + Glutathione (R00497, EC 6.3.2.3). Catalysed by glutamate---cysteine ligase / glutathione synthase: gshAB.

## Reaction sequence 39 (genes listed for only part of it)
1. Phosphoenolpyruvate <=> Oxaloacetate. Orthophosphate + Oxaloacetate <=> H2O + Phosphoenolpyruvate + CO2 (R00345, EC 4.1.1.31). Catalysed by phosphoenolpyruvate carboxylase: ppc (ID870_05480).
2. Oxaloacetate <=> (S)-Malate. Reaction R00343. No gene is listed for this step.
3. (S)-Malate <=> Pyruvate + CO2. Reaction R00216. No gene is listed for this step.
4. Pyruvate <=> Phosphoenolpyruvate. ATP + Pyruvate + Orthophosphate <=> AMP + Phosphoenolpyruvate + Diphosphate (R00206, EC 2.7.9.1). Catalysed by pyruvate, orthophosphate dikinase: ID870_01390.

## Reaction sequence 40 (genes listed for only part of it)
1. GMP <=> Guanosine. GMP + H2O <=> Guanosine + Orthophosphate (R01227, EC 3.1.3.5). Catalysed by 5'-nucleotidase: ID870_02980.
2. Guanosine <=> Guanine. Guanosine + Orthophosphate <=> Guanine + alpha-D-Ribose 1-phosphate (R02147, EC 2.4.2.1). Catalysed by purine-nucleoside phosphorylase: ID870_03460; purine-nucleoside phosphorylase: deoD.
3. Guanine <=> Xanthine. Reaction R01676. No gene is listed for this step.
4. Xanthine <=> Urate. Reaction R02103 or R02107. No gene is listed for this step.

## Further reactions
* 3-Oxohexanoyl-CoA <=> Butanoyl-CoA + Acetyl-CoA. Acetyl-CoA + Butanoyl-CoA <=> CoA + 3-Oxohexanoyl-CoA (R01177, EC 2.3.1.9). Catalysed by acetyl-CoA C-acetyltransferase: ID870_06935.
* 3-Oxopropanoate <=> 3-Hydroxypropanoate. 3-Hydroxypropanoate + NADP+ <=> 3-Oxopropanoate + NADPH + H+ (R09289, EC 1.1.1.-). Catalysed by 3-hydroxy acid dehydrogenase / malonic semialdehyde reductase: ID870_03930.
* Catechol <=> 2-Hydroxymuconate semialdehyde. Catechol + Oxygen <=> 2-Hydroxymuconate semialdehyde (R00816, EC 1.13.11.2). Catalysed by catechol 2,3-dioxygenase: ID870_10300.
* 2-Hydroxymuconate <=> gamma-Oxalocrotonate (R03966, EC 5.3.2.6). Catalysed by 4-oxalocrotonate tautomerase: ID870_03985.
* Acetaldehyde <=> Acetyl-CoA. Acetaldehyde + CoA + NAD+ <=> Acetyl-CoA + NADH + H+ (R00228, EC 1.2.1.10). Catalysed by acetaldehyde dehydrogenase / alcohol dehydrogenase: adhE (ID870_09275).
* 4-Methylcatechol <=> 2-Hydroxy-5-methyl-cis,cis-muconic semialdehyde. 4-Methylcatechol + Oxygen <=> 2-Hydroxy-5-methyl-cis,cis-muconic semialdehyde (R05295, EC 1.13.11.2). Catalysed by catechol 2,3-dioxygenase: ID870_10300.
* 2-Hydroxy-5-methyl-cis,cis-muconate <=> 2-Oxo-5-methyl-cis-muconate (R05389, EC 5.3.2.6). Catalysed by 4-oxalocrotonate tautomerase: ID870_03985.
* 2-Oxoglutarate <=> L-Glutamate. L-Glutamate + NADP+ + H2O <=> 2-Oxoglutarate + Ammonia + NADPH + H+ (R00248, EC 1.4.1.4). Catalysed by glutamate dehydrogenase (NADP+): gdhA (ID870_02970).
* 5'-Methylthioadenosine <=> 5-Methylthio-D-ribose. 5'-Methylthioadenosine + H2O <=> Adenine + 5-Methylthio-D-ribose (R01401, EC 3.2.2.9). Catalysed by adenosylhomocysteine nucleosidase: ID870_02000.
* Pyruvate <=> (S)-2-Acetolactate. (S)-2-Acetolactate + CO2 <=> 2 Pyruvate (R00226, EC 2.2.1.6). Catalysed by acetolactate synthase I/II/III large subunit: alsS (ID870_03400).
* 3-Methyl-2-oxobutanoic acid <=> L-Valine. L-Valine + 2-Oxoglutarate <=> 3-Methyl-2-oxobutanoic acid + L-Glutamate (R01214, EC 2.6.1.42). Catalysed by branched-chain amino acid aminotransferase: ID870_03600.
* 2-Oxobutanoate <=> (S)-2-Aceto-2-hydroxybutanoate. Pyruvate + 2-Oxobutanoate <=> (S)-2-Aceto-2-hydroxybutanoate + CO2 (R08648, EC 2.2.1.6). Catalysed by acetolactate synthase I/II/III large subunit: alsS.
* (S)-3-Methyl-2-oxopentanoic acid <=> L-Isoleucine. L-Isoleucine + 2-Oxoglutarate <=> (S)-3-Methyl-2-oxopentanoic acid + L-Glutamate (R02199, EC 2.6.1.42). Catalysed by branched-chain amino acid aminotransferase: ID870_03600.
* 5-Oxopentanoate <=> Glutarate. 5-Oxopentanoate + NAD+ + H2O <=> Glutarate + NADH + H+ (R02401, EC 1.2.1.20). Catalysed by succinate-semialdehyde dehydrogenase / glutarate-semialdehyde dehydrogenase: ID870_03770.
* L-Histidinol phosphate <=> L-Histidinol. L-Histidinol phosphate + H2O <=> L-Histidinol + Orthophosphate (R03013, EC 3.1.3.15). Catalysed by histidinol-phosphatase (PHP family): ID870_03280.
* D-Glycerate <=> 2-Phospho-D-glycerate. D-Glycerate + ATP <=> 2-Phospho-D-glycerate + ADP (R08572, EC 2.7.1.165). Catalysed by glycerate 2-kinase: ID870_05315.
* alpha-D-Glucose 6-phosphate <=> beta-D-Glucose 6-phosphate (R02739, EC 5.3.1.9). Catalysed by glucose-6-phosphate isomerase: ID870_07315.
* L-Glutamate <=> L-Glutamyl-tRNA(Glu). tRNA(Glu) + L-Glutamate + ATP <=> L-Glutamyl-tRNA(Glu) + Diphosphate + AMP (R05578, EC 6.1.1.24). Catalysed by nondiscriminating glutamyl-tRNA synthetase: ID870_08875.
* Glycine <=> Ammonia. Glycine + Tetrahydrofolate + NAD+ <=> 5,10-Methylenetetrahydrofolate + Ammonia + CO2 + NADH + H+ (R01221, EC 1.4.1.27). Catalysed by dihydrolipoyl dehydrogenase: lpdA (ID870_04880).
* Uridine <=> alpha-D-Ribose 1-phosphate. Uridine + Orthophosphate <=> Uracil + alpha-D-Ribose 1-phosphate (R01876, EC 2.4.2.3). Catalysed by uridine phosphorylase: udp (ID870_10345).
* Adenylyl-[sulfur-carrier protein] <=> Thiocarboxy-[sulfur-carrier protein]. [Enzyme]-S-sulfanylcysteine + Adenylyl-[sulfur-carrier protein] + Reduced acceptor <=> AMP + Thiocarboxy-[sulfur-carrier protein] + [Enzyme]-cysteine + Acceptor (R07461, EC 2.8.1.4). Catalysed by tRNA uracil 4-sulfurtransferase: thiI (ID870_02775).
* 4-Amino-5-hydroxymethyl-2-methylpyrimidine diphosphate + 2-(2-Carboxy-4-methylthiazol-5-yl)ethyl phosphate <=> Thiamin monophosphate. 4-Amino-5-hydroxymethyl-2-methylpyrimidine diphosphate + 2-(2-Carboxy-4-methylthiazol-5-yl)ethyl phosphate <=> Thiamin monophosphate + Diphosphate + CO2 (R10712, EC 2.5.1.3). Catalysed by thiamine-phosphate pyrophosphorylase: ID870_05075.
* 1,4-Dihydroxy-2-naphthoate + all-trans-Polyprenyl diphosphate <=> Demethylmenaquinol. all-trans-Polyprenyl diphosphate + 1,4-Dihydroxy-2-naphthoate <=> Demethylmenaquinol + Diphosphate + CO2 (R10757, EC 2.5.1.74). Catalysed by 1,4-dihydroxy-2-naphthoate polyprenyltransferase: ID870_01040.
* N-Acetyl-L-2-amino-6-oxopimelate <=> N6-Acetyl-LL-2,6-diaminoheptanedioate. N6-Acetyl-LL-2,6-diaminoheptanedioate + 2-Oxoglutarate <=> N-Acetyl-L-2-amino-6-oxopimelate + L-Glutamate (R04467, EC 2.6.1.-). Catalysed by aminotransferase: ID870_09445.
* beta-D-Glucuronoside <=> D-Glucuronate. H2O + beta-D-Glucuronoside <=> D-Glucuronate + Alcohol (R01478, EC 3.2.1.31). Catalysed by beta-glucuronidase: uidA (ID870_05780).
* N-Succinyl-LL-2,6-diaminoheptanedioate <=> LL-2,6-Diaminoheptanedioate. N-Succinyl-LL-2,6-diaminoheptanedioate + H2O <=> Succinate + LL-2,6-Diaminoheptanedioate (R02734, EC 3.5.1.18). Catalysed by succinyl-diaminopimelate desuccinylase: ID870_01525.
* (GlcA)2 (GlcNAc)1 (S)1 <=> (GlcA)1 (GlcNAc)1 (S)1. G13040 + H2O <=> G09660 + D-Glucuronate (R07818, EC 3.2.1.31). Catalysed by beta-glucuronidase: uidA.
* (3S)-3-Hydroxyadipyl-CoA <=> 3-Oxoadipyl-CoA. (3S)-3-Hydroxyadipyl-CoA + NAD+ <=> 3-Oxoadipyl-CoA + NADH + H+ (R06941, EC 1.1.1.157). Catalysed by 3-hydroxybutyryl-CoA dehydrogenase: ID870_01375.
* Nicotinate D-ribonucleotide <=> Deamino-NAD+. ATP + Nicotinate D-ribonucleotide <=> Diphosphate + Deamino-NAD+ (R03005, EC 2.7.7.18). Catalysed by nicotinate-nucleotide adenylyltransferase: ID870_01430.
* Deamino-NAD+ <=> NAD+. ATP + Deamino-NAD+ + Ammonia <=> AMP + Diphosphate + NAD+ (R00189, EC 6.3.1.5). Catalysed by NAD+ synthase: nadE (ID870_07865).
* L-Leucine <=> 4-Methyl-2-oxopentanoate. L-Leucine + 2-Oxoglutarate <=> 4-Methyl-2-oxopentanoate + L-Glutamate (R01090, EC 2.6.1.42). Catalysed by branched-chain amino acid aminotransferase: ID870_03600.
* Enzyme N6-(dihydrolipoyl)lysine <=> Enzyme N6-(lipoyl)lysine. Enzyme N6-(dihydrolipoyl)lysine + NAD+ <=> Enzyme N6-(lipoyl)lysine + NADH + H+ (R07618, EC 1.8.1.4). Catalysed by dihydrolipoyl dehydrogenase: lpdA.
* D-Fructose 6-phosphate <=> D-Mannose 6-phosphate. D-Mannose 6-phosphate <=> D-Fructose 6-phosphate (R00772, EC 5.3.1.8). Catalysed by mannose-6-phosphate isomerase: manA (ID870_01300).
* 2-C-Methyl-D-erythritol 4-phosphate <=> 4-(Cytidine 5'-diphospho)-2-C-methyl-D-erythritol. 2-C-Methyl-D-erythritol 4-phosphate + CTP <=> 4-(Cytidine 5'-diphospho)-2-C-methyl-D-erythritol + Diphosphate (R05633, EC 2.7.7.60). Catalysed by 2-C-methyl-D-erythritol 4-phosphate cytidylyltransferase: ID870_02550.
* 4-(Cytidine 5'-diphospho)-2-C-methyl-D-erythritol <=> 2-Phospho-4-(cytidine 5'-diphospho)-2-C-methyl-D-erythritol. 4-(Cytidine 5'-diphospho)-2-C-methyl-D-erythritol + ATP <=> 2-Phospho-4-(cytidine 5'-diphospho)-2-C-methyl-D-erythritol + ADP (R05634, EC 2.7.1.148). Catalysed by 4-diphosphocytidyl-2-C-methyl-D-erythritol kinase: ID870_08655.
* Pyruvate <=> L-Alanine. L-Alanine + 2-Oxoglutarate <=> Pyruvate + L-Glutamate (R00258, EC 2.6.1.2). Catalysed by alanine-synthesizing transaminase: ID870_01360.

Name of this pathway: Metabolic pathways - Streptococcus agalactiae CJB111
KEGG pathway sagj01100
